One subsystem of iJSPpropionicus (SophiaSantos/DesignOptimizationMicrobialCommunities), a genome-scale metabolic model of an organism or community that the file does not name: 8 reactions and 2 genes.
The model file names no subsystems; reactions are grouped by the subsystem or pathway that their identifiers have in BiGG, VMH, KEGG or MetaCyc, so a group may be only a fragment of its pathway.

1. B-ketoacyl synthetase (Iso-C17:1), EC 2.3.1.41
   16 H+ + 11 NADPH + 6 Malonyl CoA C24H33N7O19P3S + Isovaleryl-CoA -> 11 NADP+ + 7 coa + Fatty acid (Iso-C17:1) + 5 H2O + 6 CO2  (cytosol)

2. B-ketoacyl synthetase (Iso-C15:0), EC 2.3.1.41
   14 H+ + 10 NADPH + 5 Malonyl CoA C24H33N7O19P3S + Isovaleryl-CoA -> 10 NADP+ + 6 coa + 4 H2O + 5 CO2 + Fatty acid (Iso-C15:0)  (cytosol)

3. B-ketoacyl synthetase (Iso-C14:0), EC 2.3.1.41
   14 H+ + 10 NADPH + 5 Malonyl CoA C24H33N7O19P3S + Isobutyryl-CoA -> 10 NADP+ + 6 coa + 4 H2O + 5 CO2 + Fatty acid (Iso-C14:0)  (cytosol)

4. B-ketoacyl synthetase (Anteiso-C15:0), EC 2.3.1.41
   14 H+ + 2-Methylbutanoyl-CoA + 10 NADPH + 5 Malonyl CoA C24H33N7O19P3S -> 10 NADP+ + 6 coa + 4 H2O + 5 CO2 + Fatty acid (Anteiso-C15:0)  (cytosol)

5. ECOAH9
   Trans-2-Methylbut-2-enoyl-CoA + H2O <-> (S)-3-Hydroxy-2-methylbutyryl-CoA  (cytosol)
   Genes: Ppro_0310

6. FACOAL180i
   coa + ATP C10H12N5O13P3 + Octadecanoate (n-C18:0) -> AMP C10H12N5O7P + Diphosphate + Stearyl CoA n C180CoA C39H66N7O17P3S  (cytosol)
   Genes: Ppro_0635

7. FACOAL160i
   Hexadecanoate (n-C16:0) + coa + ATP C10H12N5O13P3 -> AMP C10H12N5O7P + Diphosphate + Palmitoyl-CoA (n-C16:0CoA)  (cytosol)
   Genes: Ppro_0635

8. FACOAL181i
   coa + ATP C10H12N5O13P3 + Octadecenoate (n-C18:1) -> AMP C10H12N5O7P + Diphosphate + Octadecenoyl-CoA (n-C18:1CoA)  (cytosol)
   Genes: Ppro_0635

Subsystem: Fatty acid synthesis